KBase model GCF_000145255.1: Propanoate metabolism
Organism: Gallionella capsiferriformans ES-2
8 reactions and 9 genes.
The model file names no subsystems; reactions are grouped by the subsystem or pathway that their identifiers have in BiGG, VMH, KEGG or MetaCyc, so a group may be only a fragment of its pathway.

- Methylisocitrate ⇌ Pyruvate + Succinate in the cytosol. (2S,3R)-3-hydroxybutane-1,2,3-tricarboxylate pyruvate-lyase (succinate-forming) (EC 4.1.3.30), encoded by GALF_RS00470.
- CoA + 2-Oxobutyrate ⇌ Formate + Propionyl-CoA in the cytosol. propanoyl-CoA:formate C-propanoyltransferase (EC 2.3.1.-, 2.3.1.54), encoded by GALF_RS08250 and GALF_RS03040.
- H2O + Oxaloacetate + Propionyl-CoA → CoA + H+ + 2-Methylcitrate in the cytosol. propanoyl-CoA:oxaloacetate C-propanoyltransferase (thioester-hydrolysing, 1-carboxyethyl-forming) (EC 2.3.3.5, 4.1.3.31), encoded by GALF_RS00475.
- 2-Methylcitrate ⇌ H2O + cis-2-Methylaconitate in the cytosol. 2-Hydroxybutane-1,2,3-tricarboxylate hydro-lyase (EC 4.2.1.79), encoded by GALF_RS00480.
- ATP + CoA + Propionate ⇌ ADP + Phosphate + Propionyl-CoA in the cytosol. Propanoate:CoA ligase (ADP-forming) (EC 6.2.1.13), encoded by GALF_RS10990 and GALF_RS00490 and GALF_RS00050.
- PPi + Propionyladenylate → ATP + Propionate in the cytosol. ATP:propanoate adenylyltransferase (EC 6.2.1.1, 6.2.1.17), encoded by GALF_RS10990 and GALF_RS00050.
- ATP + Propionate ⇌ ADP + Propionyl phosphate in the cytosol. ATP:propanoate phosphotransferase (EC 2.7.2.1, 2.7.2.15), encoded by GALF_RS08795.
- CoA + Propionyladenylate → AMP + H+ + Propionyl-CoA in the cytosol. Propionyladenylate:CoA propionyltransferase (EC 6.2.1.1, 6.2.1.17), encoded by GALF_RS10990 and GALF_RS00050.